One subsystem of The Consensus Genome-Scale Metabolic Model of Yeast (cltorrealba/DC_dFBA_Zenteno), a genome-scale metabolic model of Saccharomyces cerevisiae S288C: 46 reactions and 15 genes.

reaction | equation | compartment | EC | gene rule | PMID
acetyl-Coa carboxylase | acetyl-CoA + ATP + bicarbonate => ADP + H+ + malonyl-CoA + phosphate | mitochondrion | 6.3.4.14, 6.4.1.2 | HFA1 [YMR207C] | 14761959
malonyl-CoA-ACP transacylase | malonyl-CoA + ACP1 <=> carboxyacetyl-ACP + coenzyme A | mitochondrion | 2.3.1.39 | ACP1 [YKL192C] and MCT1 [YOR221C] | 15387819
B-ketoacyl-ACP synthase (acetoacetyl-ACP) | acetyl-ACP + carboxyacetyl-ACP + H+ => carbon dioxide + ACP1 + acetoacetyl-ACP | mitochondrion | 2.3.1.41 | CEM1 [YER061C] and ACP1 [YKL192C] | 8412701
acetyl-CoA ACP transacylase | acetyl-CoA + ACP1 <=> acetyl-ACP + coenzyme A | mitochondrion | - | ACP1 [YKL192C] | 15387819
3-oxoacyl-ACP reductase (3-hydroxybutanoyl-ACP) | H+ + NADPH + acetoacetyl-ACP => NADP(+) + 3-hydroxybutanoyl-ACP | mitochondrion | 1.1.1.100 | OAR1 [YKL055C] | 9388293
3-hydroxyacyl-thioester dehydratase (trans-but-2-enoyl-ACP) | 3-hydroxybutanoyl-ACP <=> H2O + trans-but-2-enoyl-ACP | mitochondrion | 4.2.1.- | HTD2 [YHR067W] | 15387819
B-ketoacyl-ACP synthase (3-oxo-hexanoyl-ACP) | carboxyacetyl-ACP + H+ + butanoyl-ACP => carbon dioxide + ACP1 + 3-oxo-hexanoyl-ACP | mitochondrion | 2.3.1.41 | CEM1 [YER061C] and ACP1 [YKL192C] | 8412701
3-oxoacyl-ACP reductase (3-hydroxyhexanoyl-ACP) | H+ + NADPH + 3-oxo-hexanoyl-ACP => NADP(+) + 3-hydroxyhexanoyl-ACP | mitochondrion | 1.1.1.100 | OAR1 [YKL055C] | 9388293
3-hydroxyacyl-thioester dehydratase (trans-hex-2-enoyl-ACP) | 3-hydroxyhexanoyl-ACP <=> H2O + trans-hex-2-enoyl-ACP | mitochondrion | 4.2.1.- | HTD2 [YHR067W] | 15387819
B-ketoacyl-ACP synthase (3-oxo-octanoyl-ACP) | carboxyacetyl-ACP + H+ + hexanoyl-ACP => carbon dioxide + ACP1 + 3-oxo-octanoyl-ACP | mitochondrion | 2.3.1.41 | CEM1 [YER061C] and ACP1 [YKL192C] | 8412701
3-oxoacyl-ACP reductase (3-hydroxyoctanoyl-ACP) | H+ + NADPH + 3-oxo-octanoyl-ACP => NADP(+) + 3-hydroxyoctanoyl-ACP | mitochondrion | 1.1.1.100 | OAR1 [YKL055C] | 9388293
3-hydroxyacyl-thioester dehydratase (trans-oct-2-enoyl-ACP) | 3-hydroxyoctanoyl-ACP <=> H2O + trans-oct-2-enoyl-ACP | mitochondrion | 4.2.1.- | HTD2 [YHR067W] | 15387819
acetyl-CoA carboxylase, reaction | acetyl-CoA + ATP + bicarbonate => ADP + H+ + malonyl-CoA + phosphate | cytoplasm | 6.3.4.14 | BPL1 [YDL141W] and ACC1 [YNR016C] | -
fatty-acyl-CoA synthase (n-C16:0CoA) | acetyl-CoA + 21 H+ + 7 malonyl-CoA + 14 NADPH => 7 carbon dioxide + 7 coenzyme A + 7 H2O + 14 NADP(+) + palmitoyl-CoA | cytoplasm | 2.3.1.86 | FAS1 [YKL182W] and FAS2 [YPL231W] | 22345606
fatty-acyl-CoA synthase (n-C18:0CoA) | acetyl-CoA + 24 H+ + 8 malonyl-CoA + 16 NADPH => 8 carbon dioxide + 8 coenzyme A + 8 H2O + 16 NADP(+) + stearoyl-CoA | cytoplasm | 2.3.1.86 | FAS1 [YKL182W] and FAS2 [YPL231W] | 22345606
fatty-acid--CoA ligase (decanoate) | ATP + coenzyme A + decanoate <=> AMP + decanoyl-CoA + diphosphate | peroxisome | 6.2.1.3 | FAA2 [YER015W] | -
fatty-acid--CoA ligase (dodecanoate) | ATP + coenzyme A + laurate <=> AMP + diphosphate + lauroyl-CoA | peroxisome | 6.2.1.3 | FAA2 [YER015W] | -
fatty-acid--CoA ligase (hexadecanoate) | ATP + coenzyme A + palmitate <=> AMP + diphosphate + palmitoyl-CoA | peroxisome | 6.2.1.3 | FAA2 [YER015W] | -
fatty-acid--CoA ligase (octanoate) | ATP + coenzyme A + octanoate <=> AMP + diphosphate + octanoyl-CoA | peroxisome | 6.2.1.3 | FAA2 [YER015W] | -
fatty-acid--CoA ligase (tetradecanoate) | ATP + coenzyme A + myristate <=> AMP + diphosphate + myristoyl-CoA | peroxisome | 6.2.1.3 | FAA2 [YER015W] | -
fatty-acid--CoA ligase (dodecanoate), ER membrane | coenzyme A + ATP + laurate <=> lauroyl-CoA + AMP + diphosphate | endoplasmic reticulum membrane | 6.2.1.3 | FAA1 [YOR317W] | 22345606
fatty-acid--CoA ligase (tetradecanoate), ER membrane | coenzyme A + ATP + myristate <=> myristoyl-CoA + AMP + diphosphate | endoplasmic reticulum membrane | 6.2.1.3 | FAA4 [YMR246W] or FAA1 [YOR317W] | 22345606
fatty-acid--CoA ligase (hexadecanoate), ER membrane | coenzyme A + ATP + palmitate <=> palmitoyl-CoA + AMP + diphosphate | endoplasmic reticulum membrane | 6.2.1.3 | FAA4 [YMR246W] or FAA1 [YOR317W] | 22345606
fatty-acid--CoA ligase (hexadecenoate), ER membrane | coenzyme A + ATP + palmitoleate <=> palmitoleoyl-CoA(4-) + AMP + diphosphate | endoplasmic reticulum membrane | 6.2.1.3 | FAA4 [YMR246W] or FAA1 [YOR317W] | 22345606
fatty-acid--CoA ligase (octadecanoate), ER membrane | coenzyme A + ATP + stearate <=> stearoyl-CoA + AMP + diphosphate | endoplasmic reticulum membrane | 6.2.1.3 | FAA4 [YMR246W] or FAA1 [YOR317W] | 22345606
fatty-acid--CoA ligase (octadecenoate), ER membrane | coenzyme A + ATP + oleate <=> oleoyl-CoA + AMP + diphosphate | endoplasmic reticulum membrane | 6.2.1.3 | FAA4 [YMR246W] or FAA1 [YOR317W] | 22345606
fatty-acid--CoA ligase (dodecanoate), lipid particle | coenzyme A + ATP + laurate <=> diphosphate + AMP + lauroyl-CoA | lipid particle | 6.2.1.3 | FAA1 [YOR317W] | 22345606
fatty-acid--CoA ligase (tetradecanoate), lipid particle | coenzyme A + ATP + myristate <=> diphosphate + AMP + myristoyl-CoA | lipid particle | 6.2.1.3 | FAA4 [YMR246W] or FAA1 [YOR317W] | 22345606
fatty-acid--CoA ligase (hexadecanoate), lipid particle | coenzyme A + ATP + palmitate <=> diphosphate + AMP + palmitoyl-CoA | lipid particle | 6.2.1.3 | FAA4 [YMR246W] or FAA1 [YOR317W] | 22345606
fatty-acid--CoA ligase (hexadecenoate), lipid particle | coenzyme A + ATP + palmitoleate <=> diphosphate + AMP + palmitoleoyl-CoA(4-) | lipid particle | 6.2.1.3 | FAA4 [YMR246W] or FAA1 [YOR317W] | 22345606
fatty-acid--CoA ligase (octadecanoate), lipid particle | coenzyme A + ATP + stearate <=> diphosphate + AMP + stearoyl-CoA | lipid particle | 6.2.1.3 | FAA4 [YMR246W] or FAA1 [YOR317W] | 22345606
fatty-acid--CoA ligase (octadecenoate), lipid particle | coenzyme A + ATP + oleate <=> diphosphate + AMP + oleoyl-CoA | lipid particle | 6.2.1.3 | FAA4 [YMR246W] or FAA1 [YOR317W] | 22345606
fatty-acid--CoA ligase (hexadecenoate), peroxisome | ATP + coenzyme A + palmitoleate <=> AMP + diphosphate + palmitoleoyl-CoA(4-) | peroxisome | 6.2.1.3 | FAA2 [YER015W] | 22345606
fatty-acid--CoA ligase (octadecanoate), peroxisome | ATP + coenzyme A + stearate <=> AMP + diphosphate + stearoyl-CoA | peroxisome | 6.2.1.3 | FAA2 [YER015W] | 22345606
fatty-acid--CoA ligase (octadecenoate), peroxisome | ATP + coenzyme A + oleate <=> AMP + diphosphate + oleoyl-CoA | peroxisome | 6.2.1.3 | FAA2 [YER015W] | 22345606
fatty-acid--CoA ligase (arachidate), cell envelope | ATP + coenzyme A + arachidate <=> AMP + diphosphate + icosanoyl-CoA | cell envelope | 6.2.1.3 | FAA3 [YIL009W] | 22345606
fatty-acid--CoA ligase (behenate), cell envelope | ATP + coenzyme A + behenate <=> AMP + diphosphate + docosanoyl-CoA | cell envelope | 6.2.1.3 | FAA3 [YIL009W] | 22345606
fatty-acid--CoA ligase (lignoceric acid), cell envelope | ATP + coenzyme A + lignoceric acid <=> AMP + diphosphate + tetracosanoyl-CoA | cell envelope | 6.2.1.3 | FAA3 [YIL009W] | 22345606
fatty-acid--CoA ligase (cerotic acid), cell envelope | ATP + coenzyme A + cerotic acid <=> AMP + diphosphate + hexacosanoyl-CoA | cell envelope | 6.2.1.3 | FAA3 [YIL009W] | 22345606
fatty-acid--CoA ligase (behenate), ER membrane | coenzyme A + ATP + behenate <=> docosanoyl-CoA + AMP + diphosphate | endoplasmic reticulum membrane | - | FAT1 [YBR041W] | 22345606
fatty-acid--CoA ligase (lignoceric acid), ER membrane | coenzyme A + ATP + lignoceric acid <=> tetracosanoyl-CoA + AMP + diphosphate | endoplasmic reticulum membrane | - | FAT1 [YBR041W] | 22345606
fatty-acid--CoA ligase (cerotic acid), ER membrane | coenzyme A + ATP + cerotic acid <=> hexacosanoyl-CoA + AMP + diphosphate | endoplasmic reticulum membrane | - | FAT1 [YBR041W] | 22345606
fatty-acid--CoA ligase (behenate), lipid particle | coenzyme A + ATP + behenate <=> diphosphate + AMP + docosanoyl-CoA | lipid particle | - | FAT1 [YBR041W] | 22345606
fatty-acid--CoA ligase (lignoceric acid), lipid particle | coenzyme A + ATP + lignoceric acid <=> diphosphate + AMP + tetracosanoyl-CoA | lipid particle | - | FAT1 [YBR041W] | 22345606
fatty-acid--CoA ligase (cerotic acid), lipid particle | coenzyme A + ATP + cerotic acid <=> diphosphate + AMP + hexacosanoyl-CoA | lipid particle | - | FAT1 [YBR041W] | 22345606
long-chain-fatty-acid---CoA ligase | ATP + coenzyme A + (9Z,12Z)-octadecadienoate => AMP + diphosphate + trans-2,cis-9-octadecadienoyl-CoA | cytoplasm | 6.2.1.3 | FAA1 [YOR317W] or FAA2 [YER015W] or FAA4 [YMR246W] or FAA3 [YIL009W] | -

Genes: ACP1, HFA1, BPL1, ACC1, FAA2, MCT1, FAS1, FAS2, CEM1, OAR1, HTD2, FAA1, FAA4, FAA3, FAT1

Subsystem: Fatty acid biosynthesis